# Cardiolipin Biosynthesis CL(i-14:0/i-13:0/i-22:0/a-21:0)[rac] (SMP0386412)

Organism: Homo sapiens
Category: Metabolite Pathway / Metabolic

## Reactions among these elements
1. Dihydroxyacetone phosphate + NADH => Glycerol 3-phosphate + NAD; enzyme: Glycerol-3-phosphate dehydrogenase [NAD(+)], cytoplasmic (GPD1)
2. Isotetradecanoyl-CoA + Glycerol 3-phosphate => Coenzyme A + LysoPA(i-14:0/0:0); enzyme: Glycerol-3-phosphate acyltransferase (GPAM)
3. LysoPA(i-14:0/0:0) + Isotridecanoyl-CoA => PA(i-14:0/i-13:0) + Coenzyme A; enzyme: 1-Acyl-sn-glycerol-3-phosphate acyltransferase epsilon (AGPAT5)
4. Cytidine triphosphate + PA(i-14:0/i-13:0) => Pyrophosphate + CDP-DG(i-14:0/i-13:0); enzyme: Phosphatidate cytidylyltransferase 2 (CDS2)
5. CDP-DG(i-14:0/i-13:0) + Glycerol 3-phosphate => PGP(i-14:0/i-13:0) + Cytidine monophosphate; enzyme: CDP-diacylglycerol--glycerol-3-phosphate 3-phosphatidyltransferase, mitochondrial (PGS1)

## Proteins
Glycerol-3-phosphate dehydrogenase [NAD(+)], cytoplasmic (GPD1, P21695); 1-Acyl-sn-glycerol-3-phosphate acyltransferase epsilon (AGPAT5, Q9NUQ2); Phosphatidate cytidylyltransferase 2 (CDS2, O95674); CDP-diacylglycerol--glycerol-3-phosphate 3-phosphatidyltransferase, mitochondrial (PGS1, Q32NB8); Phosphatidylglycerophosphatase and protein-tyrosine phosphatase 1 (PTPMT1, Q8WUK0); Cardiolipin synthase (CRLS1, Q9UJA2); Glycerol-3-phosphate acyltransferase

## Genes in the diagram
GPAM

## Metabolites
CDP-DG(i-14:0/i-13:0); CDP-DG(i-22:0/a-21:0); Coenzyme A; Cytidine monophosphate; Cytidine triphosphate; Dihydroxyacetone phosphate; Glycerol 3-phosphate; Hydrogen Ion; Isotetradecanoyl-CoA; Isotridecanoyl-CoA; LysoPA(i-14:0/0:0); NAD; NADH; PA(i-14:0/i-13:0); PG(16:0/16:0); PGP(i-14:0/i-13:0); Phosphate; Pyrophosphate; Water

## Description
Cardiolipin (CL) is an important component of the inner mitochondrial membrane where it constitutes about 20% of the total lipid composition. It is essential for the optimal function of numerous enzymes that are involved in mitochondrial energy metabolism (Wikipedia). Cardiolipin biosynthesis occurs mainly in the mitochondria, but there also exists an alternative synthesis route for CDP-diacylglycerol that takes place in the endoplasmic reticulum. This second route may supplement this pathway. All membrane-localized enzymes are coloured dark green in the image. First, dihydroxyacetone phosphate (or glycerone phosphate) from glycolysis is used by the cytosolic enzyme glycerol-3-phosphate dehydrogenase [NAD(+)] to synthesize sn-glycerol 3-phosphate. Second, the mitochondrial outer membrane enzyme glycerol-3-phosphate acyltransferase esterifies an acyl-group to the sn-1 position of sn-glycerol 3-phosphate to form 1-acyl-sn-glycerol 3-phosphate (lysophosphatidic acid or LPA). Third, the enzyme 1-acyl-sn-glycerol-3-phosphate acyltransferase converts LPA into phosphatidic acid (PA or 1,2-diacyl-sn-glycerol 3-phosphate) by esterifying an acyl-group to the sn-2 position of the glycerol backbone. PA is then transferred to the inner mitochondrial membrane to continue cardiolipin synthesis. Fourth, magnesium-dependent phosphatidate cytidylyltransferase catalyzes the conversion of PA into CDP-diacylglycerol. Fifth, CDP-diacylglycerol--glycerol-3-phosphate 3-phosphatidyltransferase synthesizes phosphatidylglycerophosphate (PGP). Sixth, phosphatidylglycerophosphatase and protein-tyrosine phosphatase dephosphorylates PGP to form phosphatidylglycerol (PG). Last, cardiolipin synthase catalyzes the synthesis of cardiolipin by transferring a phosphatidyl group from a second CDP-diacylglycerol to PG. It requires a divalent metal cation cofactor.

## References
PMID 16678169, PMID 21173190, PMID 22409430, PMID 18238778, PMID 16460752, PMID 24549054, PMID 7772607, PMID 14702039, PMID 17974005